SRR22360819_bin.13 (ParkinsonLab/Chicken_microbiome): N10-formyl-tetrahydrofolate biosynthesis
Organism: an organism or community that the file does not name
6 reactions and 3 genes.

reaction | equation | compartment | EC | gene rule | PMID
5-Methyltetrahydrofolate:L-homocysteine S-methyltransferase | Homocysteine + 5-Methyltetrahydrofolate => Tetrahydrofolate + L-Methionine | cytosol | 2.1.1.13 | k141_156443_9657_8071 | -
5,10-Methylenetetrahydrofolate:glycine hydroxymethyltransferase | H2O + Glycine + 5-10-Methylenetetrahydrofolate <=> L-Serine + Tetrahydrofolate | cytosol | 2.1.2.1 | k141_52209_2_1042 | -
5,10-methylenetetrahydromethanopterin:glycine hydroxymethyltransferase | L-Serine + H4MPT => H2O + Glycine + 5,10-Methylenetetrahydromethanopterin | cytosol | 2.1.2.1 | k141_52209_2_1042 | - Closed in the default model.
TMDSf | 5-10-Methylenetetrahydrofolate + dUMP + FMNH2 <=> H+ + Tetrahydrofolate + dTMP + FMN | cytosol | 2.1.1.45 | k141_96887_9464_10264 | -
5,10-Methylenetetrahydrofolate:dUMP C-methyltransferase | 5-10-Methylenetetrahydrofolate + dUMP => dTMP + Dihydrofolate | cytosol | 2.1.1.45 | k141_96887_9464_10264 | -
5-methyltetrahydropteroyltri-L-glutamate:L-selenohomocysteine Se-methyltransferase | 5-Methyltetrahydropteroyltri-L-glutamate + Selenohomocysteine <=> Tetrahydropteroyltri-L-glutamate + Selenomethionine | cytosol | 2.1.1.13 | k141_156443_9657_8071 | -

Genes: k141_52209_2_1042, k141_156443_9657_8071, k141_96887_9464_10264